Organism: Saccharomyces cerevisiae S288C
Source: YMDB

Reactions of these enzymes among the pathway's metabolites
1. PA(12:0/12:0) + Hydrogen Ion + Cytidine triphosphate => Pyrophosphate + CDP-DG(12:0/12:0); enzyme: Phosphatidate cytidylyltransferase (CDS1), Phosphatidate cytidylyltransferase, mitochondrial (TAM41)
2. CDP-DG(12:0/12:0) + Glycerol 3-phosphate => PGP(12:0/12:0) + Hydrogen Ion + Cytidine monophosphate; enzyme: CDP-diacylglycerol--glycerol-3-phosphate 3-phosphatidyltransferase (PGS1)
3. PGP(12:0/12:0) + Water => Phosphate + PG(12:0/12:0); enzyme: Phosphatidylglycerophosphatase GEP4, mitochondrial (GEP4)
4. PG(12:0/12:0) + CDP-DG(16:0/22:1(9Z)) => Cytidine monophosphate + hydron + CL(12:0/12:0/16:0/22:1(9Z)); enzyme: Cardiolipin synthase (CRD1)
5. CL(12:0/12:0/16:0/22:1(9Z)) => 1-MLCL(0:0/12:0/12:0/16:0); enzyme: Cld1p (N1P9W4)
6. 2-MLCL(12:0/12:0/16:0/0:0) => CL(12:0/12:0/16:0/22:1(9Z)); enzyme: Taz1p (N1NWI7)

Proteins
Probable 1-acyl-sn-glycerol-3-phosphate acyltransferase (SLC1, YDL052C, P33333); Glycerol-3-phosphate O-acyltransferase 1 (GPT1, YBL011W, P32784); Glycerol-3-phosphate O-acyltransferase 2 (GPT2, YKR067W, P36148); Lysophospholipid acyltransferase (ALE1, YOR175C, Q08548); CDP-diacylglycerol--glycerol-3-phosphate 3-phosphatidyltransferase (PGS1, YCL004W, P25578); Phosphatidate cytidylyltransferase (CDS1, YBR029C, P38221); Cardiolipin synthase (CRD1, YDL142C, Q07560); Lipase 5 (TGL5, YOR081C, Q12043); Lipase 4 (TGL4, YKR089C, P36165); Phosphatidylglycerophosphatase GEP4, mitochondrial (GEP4, YHR100C, P38812); Taz1p (N1NWI7); Cld1p (N1P9W4); Mitochondrial distribution and morphology protein 35 (MDM35, YKL053C-A, O60200); Mitochondrial distribution and morphology protein 10 (MDM10, YAL010C, P18409); Maintenance of mitochondrial morphology protein 1 (MMM1, YLL006W, P41800); Mitochondrial distribution and morphology protein 34 (MDM34, YGL219C, P53083); Phosphatidate cytidylyltransferase, mitochondrial (TAM41, YGR046W, P53230); Protein UPS1, mitochondrial (UPS1, YLR193C, Q05776); Lysophosphatidic acid:oleoyl-CoA acyltransferase 1 (LOA1, YPR139C, Q06508); Mitochondrial distribution and morphology protein 12 (MDM12, YOL009C, Q92328)

Metabolites
Coenzyme A; Glycerol 3-phosphate; Pyrophosphate; LPA(16:0/0:0); Cytidine triphosphate; Palmityl-CoA; Dihydroxyacetone phosphate; Cytidine monophosphate; NADPH; NADP; hexadec-2-enoyl-CoA; palmitoyl-CoA; hydron; water; phosphate; PA(16:0/16:1(9Z)); CL(12:0/12:0/16:0/22:1(9Z)); 1-MLCL(0:0/12:0/12:0/16:0); 2-MLCL(12:0/12:0/16:0/0:0); CDP-DG(12:0/12:0); CDP-DG(16:0/22:1(9Z)); PA(12:0/12:0); PG(12:0/12:0); Glycerone phosphate; PGP(12:0/12:0)

Pathway: Cardiolipin Biosynthesis CL(12:0/12:0/16:0/22:1(9Z)) (PW005959)